fatty acid beta-oxidation II (peroxisome) in Prevotella amnii DSM 23384 = JCM 14753
Subsystem of 1122979.3 (emmamglass/bacterialvaginosis_interactions), a genome-scale metabolic model of Prevotella amnii DSM 23384 = JCM 14753. It holds 3 reactions and 2 genes.
The model file names no subsystems; reactions are grouped by the subsystem or pathway that their identifiers have in BiGG, VMH, KEGG or MetaCyc, so a group may be only a fragment of its pathway.
Gene identifiers with a prefix, such as laj:A0128_11770, appear to be sequence matches in KEGG and can belong to other species.

1. Acyl-Coa Oxidase (rxn35692_c), EC 1.3.3.6
   Myristoyl-CoA + O2 → (2E)-Tetradecenoyl-CoA + H2O2  (cytosol)
   Genes: laj:A0128_11770

2. Acyl-Coa Oxidase (rxn35691_c), EC 1.3.3.6
   Palmitoyl-CoA + O2 → (2E)-Hexadecenoyl-CoA + H2O2  (cytosol)
   Genes: laj:A0128_11770

3. Acyl-Coa Oxidase (rxn35693_c), EC 1.3.3.6
   Hexanoyl-CoA + O2 → (2E)-Hexenoyl-CoA + H2O2  (cytosol)
   Genes: laj:A0128_11770 or fnu:FN1424